A KEGG organism pathway
Organism: Campylobacter fetus subsp. testudinum pet-3 (Prokaryotes > Bacteria > Campylobacterota > Campylobacter)
Derived from the reference map by orthology, which does not show that the pathway is active here.

Reaction sequence 1
1) 3-Phospho-D-glycerate => 3-Phosphonooxypyruvate. 3-Phospho-D-glycerate + NAD+ <=> 3-Phosphonooxypyruvate + NADH + H+ (R01513, EC 1.1.1.95). Catalysed by D-3-phosphoglycerate dehydrogenase / 2-oxoglutarate reductase: CR44_06185.
2) 3-Phosphonooxypyruvate => O-Phospho-L-serine. O-Phospho-L-serine + 2-Oxoglutarate <=> 3-Phosphonooxypyruvate + L-Glutamate (R04173, EC 2.6.1.52). Catalysed by phosphoserine aminotransferase: CR44_01315.
3) O-Phospho-L-serine => L-Serine. O-Phospho-L-serine + H2O <=> L-Serine + Orthophosphate (R00582, EC 3.1.3.3). Catalysed by phosphoserine phosphatase: CR44_01720.

Reaction sequence 2 (genes listed for only part of it)
1) Formaldehyde => Glycerone. Reaction R01440. No gene is listed for this step.
2) Glycerone => Glycerone phosphate. Reaction R01011. No gene is listed for this step.
3) Glycerone phosphate <=> D-Fructose 1,6-bisphosphate. D-Fructose 1,6-bisphosphate <=> Glycerone phosphate + D-Glyceraldehyde 3-phosphate (R01068, EC 4.1.2.13). Catalysed by fructose-bisphosphate aldolase, class II: CR44_02640.
4) D-Fructose 1,6-bisphosphate => D-Fructose 6-phosphate. D-Fructose 1,6-bisphosphate + H2O <=> D-Fructose 6-phosphate + Orthophosphate (R00762, EC 3.1.3.11). Catalysed by fructose-1,6-bisphosphatase I: CR44_04000.

Further reactions
Glycine => L-Serine. 5,10-Methylenetetrahydrofolate + Glycine + H2O <=> Tetrahydrofolate + L-Serine (R00945, EC 2.1.2.1). Catalysed by glycine hydroxymethyltransferase: glyA (CR44_05690).
2-Phospho-D-glycerate <=> Phosphoenolpyruvate. 2-Phospho-D-glycerate <=> Phosphoenolpyruvate + H2O (R00658, EC 4.2.1.11). Catalysed by enolase 1/2/3: eno (CR44_01060).
Oxaloacetate => (S)-Malate. (S)-Malate + NAD+ <=> Oxaloacetate + NADH + H+ (R00342, EC 1.1.1.37). Catalysed by malate dehydrogenase: CR44_04600.
Acetate <=> Acetyl phosphate. ATP + Acetate <=> ADP + Acetyl phosphate (R00315, EC 2.7.2.1). Catalysed by acetate kinase: CR44_04100.
Acetyl phosphate <=> Acetyl-CoA. Acetyl-CoA + Orthophosphate <=> CoA + Acetyl phosphate (R00230, EC 2.3.1.8). Catalysed by phosphate acetyltransferase: CR44_04105.
(2R)-3-Sulfolactate => 3-Sulfopyruvate. (2R)-3-Sulfolactate + NAD+ <=> 3-Sulfopyruvate + NADH + H+ (R07136, EC 1.1.1.37). Catalysed by malate dehydrogenase: CR44_04600.
L-Serine => 5,10-Methylenetetrahydromethanopterin. L-Serine + 5,6,7,8-Tetrahydromethanopterin <=> 5,10-Methylenetetrahydromethanopterin + Glycine + H2O (R09099, EC 2.1.2.1). Catalysed by glycine hydroxymethyltransferase: glyA.
2-Phospho-D-glycerate <=> 3-Phospho-D-glycerate (R01518, EC 5.4.2.12). Catalysed by 2,3-bisphosphoglycerate-independent phosphoglycerate mutase: CR44_06700.
Formate => CO2. Formate + NAD+ <=> H+ + CO2 + NADH (R00519, EC 1.17.1.9). Catalysed by formate dehydrogenase major subunit: CR44_07605; formate dehydrogenase iron-sulfur subunit: CR44_07600; formate dehydrogenase subunit gamma: CR44_07320.
CO2 => Formate. CO2 + Hydrogen <=> Formate (R12754, EC 1.17.98.5). Catalysed by formate dehydrogenase (hydrogenase) / hydrogen-dependent carbon dioxide reductase: CR44_07610.
Trimethylamine N-oxide => Trimethylamine. Trimethylamine + 2 Ferricytochrome c + H2O <=> Trimethylamine N-oxide + 2 Ferrocytochrome c + 2 H+ (R02560, EC 1.7.2.3). Catalysed by trimethylamine-N-oxide reductase (cytochrome c): CR44_02205, CR44_04040.

Name of this pathway: Methane metabolism - Campylobacter fetus subsp. testudinum pet-3
KEGG pathway cfp00680
Class: Metabolism > Energy metabolism

Modules complete in this genome
Serine biosynthesis, glycerate-3P => serine (M00020)
